One subsystem of bg11-EX_photon_e127.48-EX_fe2_e6.61eminus05-EX_fe3_e6.02eminus05-no_Fe_30Context_Model (extrevaro/e-merlin), a genome-scale metabolic model of an organism or community that the file does not name: 3 reactions and 5 genes.
The model file names no subsystems; reactions are grouped by the subsystem or pathway that their identifiers have in BiGG, VMH, KEGG or MetaCyc, so a group may be only a fragment of its pathway.

reaction | equation | compartment | EC | gene rule | PMID
GDP-L-fucose synthase | H+ + NADPH + GDP-4-dehydro-6-deoxy-D-mannose -> NADP+ + GDP-L-fucose | cytosol | 1.1.1.271 | SGL_RS01900 | -
D Fructose 1 phosphate D glyceraldehyde 3 phosphate lyase | D-Fructose 1-phosphate <-> D-Glyceraldehyde + Dihydroxyacetone phosphate | cytosol | 4.1.2.13 | SGL_RS11345 or SGL_RS13385 | -
Mannose 1 phosphate guanylyltransferase | H+ + GTP C10H12N5O14P3 + D-Mannose 1-phosphate -> Diphosphate + GDP-D-mannose | cytosol | 2.7.7.13 | SGL_RS11220 or SGL_RS17400 | -

Genes: SGL_RS01900, SGL_RS11345, SGL_RS13385, SGL_RS11220, SGL_RS17400

Subsystem: Fructose and mannose metabolism